Path2Models BMID000000140362: Penicillin and cephalosporin biosynthesis
Organism: Rhodococcus sp. (strain RHA1)
4 reactions and 8 genes.
The model assigns no subsystems; reactions are grouped by the KEGG pathway of their KEGG reaction, so a group may be only a fragment of its pathway. Arrows are two-way because the pipeline did not curate directions.

reaction | equation | compartment | EC | gene rule | PMID
Penicillin hydrolase | H2O + penicillin ⇌ penicilloic acid | intracellular | 3.5.2.6 | RHA1_ro00175 or RHA1_ro00177 or RHA1_ro01701 or RHA1_ro02713 or RHA1_ro03541 | -
Acyl-CoA:isopenicillin N N-acyltransferase | CoA + L-2-aminoadipate + penicillin ⇌ isopenicillin N(1-) + H2O + acyl-CoA | intracellular | 2.3.1.164 | RHA1_ro03846 | -
R04872 | isopenicillin N(1-) + 2 H2O ⇌ N-[(5S)-5-ammonio-5-carboxylatopentanoyl]-L-cysteinyl-D-valinate + dioxygen | intracellular | 1.21.3.1 | MetaCyc_GJJ1_4511_MONOMER or MetaCyc_GJJ1_6391_MONOMER | -
L-2-aminohexanedioate:L-cysteine:L-valine ligase (AMP-forming, valine-inverting) | 3 H(+) + 3 diphosphate(3-) + 3 AMP + N-[(5S)-5-ammonio-5-carboxylatopentanoyl]-L-cysteinyl-D-valinate ⇌ L-valine zwitterion + H2O + L-2-aminoadipate + 3 ATP + L-cysteine zwitterion | intracellular | 6.3.2.26 | - | -